Glycolate and Glyoxylate Degradation (SMP0404274)

Organism: Spirosoma linguale DSM 74
Category: Metabolite Pathway / Metabolic
Propagated by homology from SMP0000847

Description
Glycolic acid is introduced into the cytoplasm through either a glycolate / lactate:H+ symporter or a acetate / glycolate transporter. Once inside, glycolic acid reacts with an oxidized electron-transfer flavoprotein through a glycolate oxidase resulting in a reduced acceptor and glyoxylic acid. Glyoxylic acid can also be obtained from the introduction of glyoxylic acid. It can also be obtained from the metabolism of (S)-allantoin. S-allantoin is introduced into the cytoplasm through a purine and pyrimidine transporter(allantoin specific). Once inside, the compound reacts with water through a allantoinase resulting in hydrogen ion and allantoic acid. Allantoic acid then reacts with water and hydrogen ion through a allantoate amidohydrolase resulting in a carbon dioxide, ammonium and S-ureidoglycine. The latter compound reacts with water through a S-ureidoglycine aminohydrolase resulting in ammonium and S-ureidoglycolic acid which in turn reacts with a Ureidoglycolate lyase resulting in urea and glyoxylic acid. Glyoxylic acid can either be metabolized into L-malic acid by a reaction with acetyl-CoA and Water through a malate synthase G which also releases hydrogen ion and Coenzyme A. L-malic acid is then incorporated into the TCA cycle. Glyoxylic acid can also be metabolized by glyoxylate carboligase, releasing a carbon dioxide and tartronate semialdehyde. The latter compound is then reduced by an NADH driven tartronate semialdehyde reductase 2 resulting in glyceric acid. Glyceric acid is phosphorylated by a glycerate kinase 2 resulting in a 3-phosphoglyceric acid. This compound is then integrated into various other pathways: cysteine biosynthesis, serine biosynthesis and glycolysis and pyruvate dehydrogenase.